A KEGG organism pathway
Organism: Campylobacter fetus subsp. venerealis 97/608 (Prokaryotes > Bacteria > Campylobacterota > Campylobacter)
Derived from the reference map by orthology, which does not show that the pathway is active here.

Reaction sequence 1 (genes listed for only part of it)
Step 1: D-Glyceraldehyde 3-phosphate + Pyruvate <=> 1-Deoxy-D-xylulose 5-phosphate. Pyruvate + D-Glyceraldehyde 3-phosphate <=> 1-Deoxy-D-xylulose 5-phosphate + CO2 (R05636, EC 2.2.1.7). Catalysed by 1-deoxy-D-xylulose-5-phosphate synthase: dxs (CFV97608_0266).
Step 2: 1-Deoxy-D-xylulose 5-phosphate => 2-C-Methyl-D-erythritol 4-phosphate. 2-C-Methyl-D-erythritol 4-phosphate + NADP+ <=> 1-Deoxy-D-xylulose 5-phosphate + NADPH + H+ (R05688, EC 1.1.1.267). Catalysed by 1-deoxy-D-xylulose-5-phosphate reductoisomerase: dxr (CFV97608_0212).
Step 3: 2-C-Methyl-D-erythritol 4-phosphate => 4-(Cytidine 5'-diphospho)-2-C-methyl-D-erythritol. 2-C-Methyl-D-erythritol 4-phosphate + CTP <=> 4-(Cytidine 5'-diphospho)-2-C-methyl-D-erythritol + Diphosphate (R05633, EC 2.7.7.60). Catalysed by 2-C-methyl-D-erythritol 4-phosphate cytidylyltransferase / 2-C-methyl-D-erythritol 2,4-cyclodiphosphate synthase: ispDF (CFV97608_0410).
Step 4: 4-(Cytidine 5'-diphospho)-2-C-methyl-D-erythritol => 2-Phospho-4-(cytidine 5'-diphospho)-2-C-methyl-D-erythritol. 4-(Cytidine 5'-diphospho)-2-C-methyl-D-erythritol + ATP <=> 2-Phospho-4-(cytidine 5'-diphospho)-2-C-methyl-D-erythritol + ADP (R05634, EC 2.7.1.148). Catalysed by 4-diphosphocytidyl-2-C-methyl-D-erythritol kinase: ispE (CFV97608_0778).
Step 5: 2-Phospho-4-(cytidine 5'-diphospho)-2-C-methyl-D-erythritol => 2-C-Methyl-D-erythritol 2,4-cyclodiphosphate. 2-Phospho-4-(cytidine 5'-diphospho)-2-C-methyl-D-erythritol <=> 2-C-Methyl-D-erythritol 2,4-cyclodiphosphate + CMP (R05637, EC 4.6.1.12). Catalysed by 2-C-methyl-D-erythritol 4-phosphate cytidylyltransferase / 2-C-methyl-D-erythritol 2,4-cyclodiphosphate synthase: ispDF.
Step 6: 2-C-Methyl-D-erythritol 2,4-cyclodiphosphate => 1-Hydroxy-2-methyl-2-butenyl 4-diphosphate. 2-C-Methyl-D-erythritol 2,4-cyclodiphosphate + 2 Reduced ferredoxin <=> 1-Hydroxy-2-methyl-2-butenyl 4-diphosphate + H2O + 2 Oxidized ferredoxin (R08689, EC 1.17.7.1). Catalysed by (E)-4-hydroxy-3-methylbut-2-enyl-diphosphate synthase: ispG (CFV97608_1041). Alternatively: 1-Hydroxy-2-methyl-2-butenyl 4-diphosphate + H2O + Oxidized flavodoxin <=> 2-C-Methyl-D-erythritol 2,4-cyclodiphosphate + Reduced flavodoxin (R10859, EC 1.17.7.3). Catalysed by (E)-4-hydroxy-3-methylbut-2-enyl-diphosphate synthase: ispG.
Step 7: 1-Hydroxy-2-methyl-2-butenyl 4-diphosphate => Isopentenyl diphosphate. 1-Hydroxy-2-methyl-2-butenyl 4-diphosphate + 2 Reduced ferredoxin + 2 H+ <=> Isopentenyl diphosphate + 2 Oxidized ferredoxin + H2O (R05884, EC 1.17.7.4). Catalysed by 4-hydroxy-3-methylbut-2-en-1-yl diphosphate reductase: ispH (CFV97608_1402).
Step 8: Isopentenyl diphosphate <=> Dimethylallyl diphosphate. Reaction R01123. No gene is listed for this step.

Reaction sequence 2
Step 1: Dimethylallyl diphosphate + Isopentenyl diphosphate => Geranyl diphosphate. Dimethylallyl diphosphate + Isopentenyl diphosphate <=> Diphosphate + Geranyl diphosphate (R01658, EC 2.5.1.1). Catalysed by geranylgeranyl diphosphate synthase, type II: ispA (CFV97608_0068).
Step 2: Geranyl diphosphate + Isopentenyl diphosphate => trans,trans-Farnesyl diphosphate. Geranyl diphosphate + Isopentenyl diphosphate <=> Diphosphate + trans,trans-Farnesyl diphosphate (R02003, EC 2.5.1.10). Catalysed by geranylgeranyl diphosphate synthase, type II: ispA.
Step 3: trans,trans-Farnesyl diphosphate + Isopentenyl diphosphate => Geranylgeranyl diphosphate. trans,trans-Farnesyl diphosphate + Isopentenyl diphosphate <=> Diphosphate + Geranylgeranyl diphosphate (R02061, EC 2.5.1.29). Catalysed by geranylgeranyl diphosphate synthase, type II: ispA.

Further reactions
- trans-Anhydromevalonate 5-phosphate => Isopentenyl phosphate. trans-Anhydromevalonate 5-phosphate <=> Isopentenyl phosphate + CO2 (R12895, EC 4.1.1.126). Catalysed by flavin prenyltransferase: ubiX (CFV97608_1789).
- 1-Hydroxy-2-methyl-2-butenyl 4-diphosphate => Dimethylallyl diphosphate. Dimethylallyl diphosphate + 2 Oxidized ferredoxin + H2O <=> 1-Hydroxy-2-methyl-2-butenyl 4-diphosphate + 2 Reduced ferredoxin + 2 H+ (R08210, EC 1.17.7.4). Catalysed by 4-hydroxy-3-methylbut-2-en-1-yl diphosphate reductase: ispH.
- trans,trans-Farnesyl diphosphate => di-trans,poly-cis-Undecaprenyl diphosphate. trans,trans-Farnesyl diphosphate + 8 Isopentenyl diphosphate <=> di-trans,poly-cis-Undecaprenyl diphosphate + 8 Diphosphate (R06447, EC 2.5.1.31). Catalysed by undecaprenyl diphosphate synthase: uppS (CFV97608_0814).
- trans,trans-Farnesyl diphosphate => all-trans-Octaprenyl diphosphate. trans,trans-Farnesyl diphosphate + 5 Isopentenyl diphosphate <=> all-trans-Octaprenyl diphosphate + 5 Diphosphate (R09248, EC 2.5.1.90). Catalysed by octaprenyl-diphosphate synthase: ispB (CFV97608_0706).

Name of this pathway: Terpenoid backbone biosynthesis - Campylobacter fetus subsp. venerealis 97/608
KEGG pathway cfx00900
Class: Metabolism > Metabolism of terpenoids and polyketides

Terpenoids, also known as isoprenoids, are a large class of natural products consisting of isoprene (C5) units. There are two biosynthetic pathways, the mevalonate pathway and the non-mevalonate pathway or the MEP/DOXP pathway, for the terpenoid building blocks: isopentenyl diphosphate (IPP) and dimethylallyl diphosphate (DMAPP). The action of prenyltransferases then generates higher-order building blocks: geranyl diphosphate (GPP), farsenyl diphosphate (FPP), and geranylgeranyl diphosphate (GGPP), which are the precursors of monoterpenoids (C10), sesquiterpenoids (C15), and diterpenoids (C20), respectively. Condensation of these building blocks gives rise to the precursors of sterols (C30) and carotenoids (C40). The MEP/DOXP pathway is absent in higher animals and fungi, but in green plants the MEP/DOXP and mevalonate pathways co-exist in separate cellular compartments. The MEP/DOXP pathway, operating in the plastids, is responsible for the formation of essential oil monoterpenes and linalyl acetate, some sesquiterpenes, diterpenes, and carotenoids and phytol. The mevalonate pathway, operating in the cytosol, gives rise to triterpenes, sterols, and most sesquiterpenes.
